AGORA2 Streptococcus pneumoniae GA47179: Cholesterol metabolism
Organism: Streptococcus pneumoniae GA47179
3 reactions and 2 genes.

1. Dimethylallyltranstransferase (DMATT), EC 2.5.1.1
   Dimethylallyl diphosphate + Isopentenyl diphosphate → Geranyl diphosphate + Diphosphate  (cytosol)
   Genes: unknown gene and CN31_RS08405 and unknown genes

2. Geranyltranstransferase (GRTT), EC 2.5.1.10
   Geranyl diphosphate + Isopentenyl diphosphate → Farnesyl diphosphate + Diphosphate  (cytosol)
   Genes: unknown gene and CN31_RS08405 and unknown genes

3. Farnesyltranstransferase (Trans, Trans, Cis-Geranylgeranyl Diphosphate-Generating) (FT), EC 2.5.1.-
   Farnesyl diphosphate + Isopentenyl diphosphate → Diphosphate + trans,trans,cis-Geranylgeranyl diphosphate  (cytosol)
   Genes: CN31_RS04260

Genes: CN31_RS08405, CN31_RS04260